Murein Recycling in an organism or community that the file does not name
Subsystem of SRR9220443.asm1 (Gibbons-Lab/2021_microbiome_course_data), a genome-scale metabolic model of an organism or community that the file does not name. It holds 22 reactions and 9 genes.
The model file names no subsystems; reactions are grouped by the subsystem or pathway that their identifiers have in BiGG, VMH, KEGG or MetaCyc, so a group may be only a fragment of its pathway.

1. D-alanine-D-alanine dipeptidase, EC 3.4.13.22
   D-Alanyl-D-alanine + H2O => 2 D-Alanine  (cytosol)
   Genes: k141_24_309

2. L-alanyl-gamma-L-glutamate peptidase, EC 3.4.13.18
   L-alanine-L-glutamate + H2O => L-Alanine + L-Glutamate  (cytosol)

3. Murein D,D-endopeptidase (murein3px4p) (periplasm)
   H2O + Two disacharide linked murein units, tripeptide crosslinked tetrapeptide (A2pm->D-ala) (middle of chain) => Two linked disacharide tetrapeptide and tripeptide murein units (uncrosslinked, middle of chain)  (periplasm)

4. Murein lytic transglycosylase (murein4p3p) (periplasm)
   Two linked disacharide tetrapeptide and tripeptide murein units (uncrosslinked, middle of chain) => N-Acetyl-D-glucosamine(anhydrous)N-Acetylmuramyl-tripeptide + N-Acetyl-D-glucosamine(anhydrous)N-Acetylmuramyl-tetrapeptide  (periplasm)

5. N-Acetyl-D-glucosamine(anhydrous)N-Acetylmuramyl-tripeptide amidase (periplasm)
   N-Acetyl-D-glucosamine(anhydrous)N-Acetylmuramyl-tripeptide + H2O => L-alanine-D-glutamate-meso-2,6-diaminoheptanedioate + N-Acetyl-D-glucosamine(anhydrous)N-Acetylmuramic acid  (periplasm)

6. Tripeptide (LalaDgluMdap) transport via ABC system (periplasm)
   L-alanine-D-glutamate-meso-2,6-diaminoheptanedioate [periplasm] + ATP [cytosol] + H2O [cytosol] => L-alanine-D-glutamate-meso-2,6-diaminoheptanedioate [cytosol] + ADP [cytosol] + H+ [cytosol] + Phosphate [cytosol]
   Genes: k141_16_117 or (k141_16_117 and k141_16_119 and k141_24_191) or (k141_16_117 and k141_16_89 and k141_24_191) or (k141_16_117 and k141_20_12 and k141_24_191) or (k141_16_119 and k141_24_190 and k141_24_191) or (k141_20_12 and k141_24_190 and k141_24_191)

7. UDP-N-acetylmuramate:L-alanyl-gamma-D-glutamyl-meso-diaminopimelate ligase
   L-alanine-D-glutamate-meso-2,6-diaminoheptanedioate + ATP + UDP-N-acetylmuramate => ADP + H+ + Phosphate + UDP-N-acetylmuramoyl-L-alanyl-D-gamma-glutamyl-meso-2,6-diaminopimelate  (cytosol)
   Genes: k141_16_126

8. GlcNAc-anhMurNAc transport in via proton symport (periplasm)
   N-Acetyl-D-glucosamine(anhydrous)N-Acetylmuramic acid [periplasm] + H+ [periplasm] => N-Acetyl-D-glucosamine(anhydrous)N-Acetylmuramic acid [cytosol] + H+ [cytosol]

9. N-Acetyl-D-glucosamine(anhydrous)N-Acetylmuramyl beta -1,4-N-acetylglucosaminidase
   N-Acetyl-D-glucosamine(anhydrous)N-Acetylmuramic acid + H2O => N-Acetyl-D-glucosamine + 1,6-anhydrous-N-Acetylmuramate  (cytosol)
   Genes: k141_10_21

10. N-acetylglucosamine kinase, EC 2.7.1.59
   N-Acetyl-D-glucosamine + ATP => N-Acetyl-D-glucosamine 6-phosphate + ADP + H+  (cytosol)

11. 1,6-anhydrous-N-Acetylmuramate kinase
   1,6-anhydrous-N-Acetylmuramate + ATP + H2O => N-acetylmuramate 6-phosphate + ADP + H+  (cytosol)

12. GlcNAc-anhMurNAc tripeptide transport in via proton symport (periplasm)
   N-Acetyl-D-glucosamine(anhydrous)N-Acetylmuramyl-tripeptide [periplasm] + H+ [periplasm] => N-Acetyl-D-glucosamine(anhydrous)N-Acetylmuramyl-tripeptide [cytosol] + H+ [cytosol]

13. N-Acetyl-D-glucosamine(anhydrous)N-Acetylmuramyl-tripeptide beta -1,4-N-acetylglucosaminidase
   N-Acetyl-D-glucosamine(anhydrous)N-Acetylmuramyl-tripeptide + H2O => N-Acetyl-D-glucosamine + 1,6-anhydrous-N-Acetylmuramyl-tripeptide  (cytosol)
   Genes: k141_10_21

14. Anhydrous-N-Acetylmuramyl-tripeptide amidase
   1,6-anhydrous-N-Acetylmuramyl-tripeptide + H2O => L-alanine-D-glutamate-meso-2,6-diaminoheptanedioate + 1,6-anhydrous-N-Acetylmuramate  (cytosol)

15. N-Acetyl-D-glucosamine(anhydrous)N-Acetylmuramyl-tetrapeptide amidase (periplasm)
   N-Acetyl-D-glucosamine(anhydrous)N-Acetylmuramyl-tetrapeptide + H2O => L-alanine-D-glutamate-meso-2,6-diaminoheptanedioate-D-alanine + N-Acetyl-D-glucosamine(anhydrous)N-Acetylmuramic acid  (periplasm)

16. Tetrapeptide (LalaDgluMdapDala) transport via ABC system (periplasm)
   L-alanine-D-glutamate-meso-2,6-diaminoheptanedioate-D-alanine [periplasm] + ATP [cytosol] + H2O [cytosol] => L-alanine-D-glutamate-meso-2,6-diaminoheptanedioate-D-alanine [cytosol] + ADP [cytosol] + H+ [cytosol] + Phosphate [cytosol]
   Genes: k141_16_117 or (k141_16_117 and k141_16_119 and k141_24_191) or (k141_16_117 and k141_16_89 and k141_24_191) or (k141_16_117 and k141_20_12 and k141_24_191) or (k141_16_119 and k141_24_190 and k141_24_191) or (k141_20_12 and k141_24_190 and k141_24_191)

17. UDP-N-acetylmuramate:L-alanyl-gamma-D-glutamyl-meso-diaminopimelate-D-alanine ligase
   L-alanine-D-glutamate-meso-2,6-diaminoheptanedioate-D-alanine + ATP + UDP-N-acetylmuramate => ADP + H+ + Phosphate + UDP-N-acetylmuramoyl-L-alanyl-D-gamma-glutamyl-meso-2,6-diaminopimelate-D-alanine  (cytosol)
   Genes: k141_16_126

18. UDP-N-acetylmuramoyl-L-alanyl-D-gamma-glutamyl-meso-2,6-diaminopimelate-D-alanine L,D-carboxypeptidase
   H2O + UDP-N-acetylmuramoyl-L-alanyl-D-gamma-glutamyl-meso-2,6-diaminopimelate-D-alanine => D-Alanine + UDP-N-acetylmuramoyl-L-alanyl-D-gamma-glutamyl-meso-2,6-diaminopimelate  (cytosol)

19. GlcNAc-anhMurNAc tetrapeptide transport in via proton symport (periplasm)
   N-Acetyl-D-glucosamine(anhydrous)N-Acetylmuramyl-tetrapeptide [periplasm] + H+ [periplasm] => N-Acetyl-D-glucosamine(anhydrous)N-Acetylmuramyl-tetrapeptide [cytosol] + H+ [cytosol]

20. N-Acetyl-D-glucosamine(anhydrous)N-Acetylmuramyl-tetrapeptide beta -1,4-N-acetylglucosaminidase
   N-Acetyl-D-glucosamine(anhydrous)N-Acetylmuramyl-tetrapeptide + H2O => N-Acetyl-D-glucosamine + 1,6-anhydrous-N-Acetylmuramyl-tetrapeptide  (cytosol)
   Genes: k141_10_21

21. Anhydrous-N-Acetylmuramyl-tetrapeptide amidase
   1,6-anhydrous-N-Acetylmuramyl-tetrapeptide + H2O => L-alanine-D-glutamate-meso-2,6-diaminoheptanedioate-D-alanine + 1,6-anhydrous-N-Acetylmuramate  (cytosol)

22. Murein L,D-endopeptidase (murein5px3p) (periplasm)
   H2O + Two disacharide linked murein units, pentapeptide corsslinked tripeptide (A2pm->A2pm) (middle of chain) => Two linked disacharide pentapeptide and tripeptide murein units (uncrosslinked, middle of chain)  (periplasm)

Genes: k141_16_117, k141_16_119, k141_24_191, k141_16_89, k141_20_12, k141_24_190, k141_10_21, k141_24_309, k141_16_126